Pathway: Carbon fixation pathways in prokaryotes - Listeria monocytogenes 6179 (serotype 1/2a)
KEGG pathway lmoq00720
Organism: Listeria monocytogenes 6179 (serotype 1/2a) (Prokaryotes > Bacteria > Bacilli > Listeria)
The steps and any description are KEGG's general ones. This genome's genes are matched to them by orthology.
Class: Metabolism > Energy metabolism

[Phosphate acetyltransferase-acetate kinase pathway, acetyl-CoA => acetate (module M00579, complete in this genome)]
1. Acetyl-CoA <=> Acetyl phosphate. Acetyl-CoA + Orthophosphate <=> CoA + Acetyl phosphate (R00230, EC 2.3.1.8). Catalysed by phosphate acetyltransferase: pta (LM6179_02877).
2. Acetyl phosphate <=> Acetate. ATP + Acetate <=> ADP + Acetyl phosphate (R00315, EC 2.7.2.1). Catalysed by acetate kinase: LM6179_01475, LM6179_02332.

[Reductive citrate cycle (Arnon-Buchanan cycle) (module M00173, partly present)]
1. Acetyl-CoA => Pyruvate. 2 Reduced ferredoxin + Acetyl-CoA + CO2 + 2 H+ <=> 2 Oxidized ferredoxin + Pyruvate + CoA (R01196, EC 1.2.7.1). Catalysed by pyruvate-ferredoxin/flavodoxin oxidoreductase: nifJ (LM6179_01141). Alternatively: Pyruvate + CoA + Oxidized flavodoxin <=> Acetyl-CoA + CO2 + Reduced flavodoxin (R10866, EC 1.2.8.1). Catalysed by pyruvate-ferredoxin/flavodoxin oxidoreductase: nifJ.
2. Pyruvate => Phosphoenolpyruvate. ATP + Pyruvate + Orthophosphate <=> AMP + Phosphoenolpyruvate + Diphosphate (R00206, EC 2.7.9.1). Catalysed by pyruvate, orthophosphate dikinase: ppdK (LM6179_02637).
3. Phosphoenolpyruvate => Oxaloacetate. Reaction R00345. No gene is listed for this step.
- Alternative to steps 2-3: Pyruvate => Oxaloacetate. ATP + Pyruvate + HCO3- <=> ADP + Orthophosphate + Oxaloacetate (R00344, EC 6.4.1.1). Catalysed by pyruvate carboxylase: LM6179_01392.
4. Oxaloacetate => (S)-Malate. Reaction R00342. No gene is listed for this step.
5. (S)-Malate <=> Fumarate. (S)-Malate <=> Fumarate + H2O (R01082, EC 4.2.1.2). Catalysed by fumarate hydratase, class II: fumC (LM6179_03005).
6. Fumarate <=> Succinate. Reaction R02164 or R00402. No gene is listed for this step.
7. Succinate => Succinyl-CoA. Reaction R00405. No gene is listed for this step.
8. Succinyl-CoA => 2-Oxoglutarate. Reaction R01197. No gene is listed for this step.
9. 2-Oxoglutarate => Isocitrate. Isocitrate + NADP+ <=> 2-Oxoglutarate + CO2 + NADPH + H+ (R00267, EC 1.1.1.42). Catalysed by isocitrate dehydrogenase: icd (LM6179_02317).
10. Isocitrate => cis-Aconitate. Isocitrate <=> cis-Aconitate + H2O (R01900, EC 4.2.1.3). Catalysed by aconitate hydratase A / 2-methylisocitrate dehydratase: acnA (LM6179_02393).
11. cis-Aconitate => Citrate. Citrate <=> cis-Aconitate + H2O (R01325, EC 4.2.1.3). Catalysed by aconitate hydratase A / 2-methylisocitrate dehydratase: acnA.
12. Citrate => (3S)-Citryl-CoA. Reaction R01322. No gene is listed for this step.
13. (3S)-Citryl-CoA => Oxaloacetate + Acetyl-CoA. Reaction R00354. No gene is listed for this step.

[Further reactions]
- Acetyl-CoA => Malonyl-CoA. ATP + Acetyl-CoA + HCO3- <=> ADP + Orthophosphate + Malonyl-CoA (R00742, EC 6.4.1.2). Catalysed by acetyl-CoA carboxylase, biotin carboxylase subunit: accC (LM6179_02100); acetyl-CoA carboxylase carboxyl transferase subunit alpha: LM6179_02323; acetyl-CoA carboxylase carboxyl transferase subunit beta: accD (LM6179_02324); acetyl-CoA carboxylase biotin carboxyl carrier protein: accB (LM6179_02099).
- Acetoacetyl-CoA => Acetyl-CoA. 2 Acetyl-CoA <=> CoA + Acetoacetyl-CoA (R00238, EC 2.3.1.9). Catalysed by acetyl-CoA C-acetyltransferase: LM6179_02158.
- Formate + Tetrahydrofolate => 10-Formyltetrahydrofolate. Tetrahydrofolate + Formate + ATP <=> ADP + Orthophosphate + 10-Formyltetrahydrofolate (R00943, EC 6.3.4.3). Catalysed by formate--tetrahydrofolate ligase: LM6179_02646.
- 10-Formyltetrahydrofolate => 5,10-Methenyltetrahydrofolate. 5,10-Methenyltetrahydrofolate + H2O <=> 10-Formyltetrahydrofolate + H+ (R01655, EC 3.5.4.9). Catalysed by methylenetetrahydrofolate dehydrogenase (NADP+) / methenyltetrahydrofolate cyclohydrolase: folD (LM6179_02103).
- 5,10-Methenyltetrahydrofolate => 5,10-Methylenetetrahydrofolate. 5,10-Methylenetetrahydrofolate + NADP+ <=> 5,10-Methenyltetrahydrofolate + NADPH (R01220, EC 1.5.1.5). Catalysed by methylenetetrahydrofolate dehydrogenase (NADP+) / methenyltetrahydrofolate cyclohydrolase: folD.
- Acetate => Acetyl-CoA. ATP + Acetate + CoA <=> AMP + Diphosphate + Acetyl-CoA (R00235, EC 6.2.1.1). Catalysed by acetyl-CoA synthetase: LM6179_00134.

[Modules complete in this genome]
- Phosphate acetyltransferase-acetate kinase pathway, acetyl-CoA => acetate (M00579)
